908937.9 (emmamglass/PATHGENN): Lipoic acid metabolism
Organism: Prevotella dentalis DSM 3688
4 reactions and 2 genes.
The model file names no subsystems; reactions are grouped by the subsystem or pathway that their identifiers have in BiGG, VMH, KEGG or MetaCyc, so a group may be only a fragment of its pathway.
Identifiers like pdt:Prede_1940 are KEGG genes, often of other species, which seem to stand in for this genome's matching genes.

1. ATP:lipoate adenylyltransferase, EC 2.7.7.63
   (R)-Lipoic acid + ATP -> PPi + Lipoyl-AMP  (cytosol)
   Genes: pdt:Prede_1940

2. rxn07585, EC 2.7.7.63
   Lipoyl-AMP + Apoprotein <-> Protein N6-(lipoyl)lysine + AMP + 2 H+  (cytosol)
   Genes: pdt:Prede_1940

3. lipoyl-[acp]:protein N6-lipoyltransferase, EC 2.3.1.181
   Lipoyl-ACP + Apoprotein <-> H+ + ACP + Protein N6-(lipoyl)lysine  (cytosol)
   Genes: pcre:NCTC12858_00622

4. octanoyl-[acp]:protein N6-octanoyltransferase, EC 2.3.1.181
   Apoprotein + Octanoyl-ACP <-> Protein N6-(octanoyl)lysine + H+ + ACP  (cytosol)
   Genes: pcre:NCTC12858_00622

Genes: pdt:Prede_1940, pcre:NCTC12858_00622